211880.31 (emmamglass/PATHGENN): Streptomycin biosynthesis
Organism: Leptospira interrogans serovar Canicola
7 reactions and 16 genes.
The model file names no subsystems; reactions are grouped by the subsystem or pathway that their identifiers have in BiGG, VMH, KEGG or MetaCyc, so a group may be only a fragment of its pathway.
Gene identifiers with a prefix, such as lil:LA_0033, appear to be sequence matches in KEGG and can belong to other species.

1. Myo-Inositol-1(Or 4)-Monophosphatase, EC 3.1.3.25
   Inositol 3-phosphate + H2O → Phosphate + L-Inositol  (cytosol)
   Genes: lil:LA_0033 or lil:LA_2315 or lil:LA_0229

2. myo-Inositol:NAD+ 2-oxidoreductase, EC 1.1.1.18
   NAD + L-Inositol ⇌ 2-Inosose + NADH + H+  (cytosol)
   Genes: pswu:SY83_02090

3. Dttp:Alpha-D-Glucose-1-Phosphate Thymidylyltransferase, EC 2.7.7.24
   Glucose-1-phosphate + TTP ⇌ PPi + dTDPglucose  (cytosol)
   Genes: xyl:ET495_09035 or lil:LA_3802 or lil:LA_1662

4. Dtdp-Glucose 4,6-Dehydratase, EC 4.2.1.46
   dTDPglucose → dTDP-4-oxo-6-deoxy-D-glucose + H2O  (cytosol)
   Genes: lic:LIC_12124 or lil:LA_1606

5. dTDP-4-dehydro-6-deoxy-D-glucose 3,5-epimerase, EC 5.1.3.13
   dTDP-4-oxo-6-deoxy-D-glucose ⇌ dTDP-4-oxo-L-rhamnose  (cytosol)
   Genes: lil:LA_1659 or lil:LA_1633

6. Dtdp-4-Dehydrorhamnose Reductase, EC 1.1.1.133
   dTDP-4-oxo-L-rhamnose + NADPH + H+ ⇌ dTDP-rhamnose + NADP  (cytosol)
   Genes: msc:BN69_2091 or lbj:LBJ_1163 or lkm:EFP84_18075 or lis:LIL_12259

7. Hexokinase, EC 2.7.1.1, 2.7.1.2
   ATP + D-Glucose ⇌ ADP + H+ + D-glucose-6-phosphate  (cytosol)
   Genes: lil:LA_1437

Genes: lic:LIC_12124, lil:LA_1606, lil:LA_0033, lil:LA_2315, lil:LA_0229, msc:BN69_2091, lbj:LBJ_1163, lkm:EFP84_18075, lis:LIL_12259, lil:LA_1659, lil:LA_1633, xyl:ET495_09035, lil:LA_3802, lil:LA_1662, lil:LA_1437, pswu:SY83_02090